One subsystem of GCA_003086385 (mjrimon/Sulfolobus-panGEM), a genome-scale metabolic model of an organism or community that the file does not name: 85 reactions and 24 genes.
The model file names no subsystems; reactions are grouped by the subsystem or pathway that their identifiers have in BiGG, VMH, KEGG or MetaCyc, so a group may be only a fragment of its pathway.

1. nonpolar-amino-acid-transporting ATPase, EC 3.6.3.22
   H2O [cytosol] + ATP [cytosol] + L-Leucine [extracellular space] → H+ [cytosol] + Phosphate [cytosol] + ADP [cytosol] + L-Leucine [cytosol]
   Genes: gp_PVU68104_1
   MetaNetX MNXR101054

2. nonpolar-amino-acid-transporting ATPase, EC 3.6.3.22
   H2O [cytosol] + ATP [cytosol] + L-Valine [extracellular space] → H+ [cytosol] + Phosphate [cytosol] + ADP [cytosol] + L-Valine [cytosol]
   Genes: gp_PVU68104_1
   MetaNetX MNXR105187

3. ATP phosphohydrolase (polar-amino-acid-importing), EC 3.6.3.21
   H2O [cytosol] + ATP [cytosol] + L-Threonine [extracellular space] → H+ [cytosol] + Phosphate [cytosol] + ADP [cytosol] + L-Threonine [cytosol]
   Genes: gp_PVU68104_1 or gp_WP_011278042_1

4. L-threonine  via sodium symport (periplasm)
   L-Threonine [extracellular space] + Na+ [extracellular space] ⇌ L-Threonine [cytosol] + Na+ [cytosol]
   Genes: gp_WP_011278042_1

5. transport of l-threonine [cytosol-extraorganism](secondary antiport)
   L-Threonine [cytosol] + H+ [extracellular space] ⇌ H+ [cytosol] + L-Threonine [periplasm]
   Genes: gp_WP_011278042_1

6. nonpolar-amino-acid-transporting ATPase, EC 3.6.3.22
   H2O [cytosol] + ATP [cytosol] + L-Isoleucine [extracellular space] → H+ [cytosol] + Phosphate [cytosol] + ADP [cytosol] + L-Isoleucine [cytosol]
   Genes: gp_PVU68104_1
   MetaNetX MNXR100821

7. Carnitine-ABC transport
   H2O [cytosol] + ATP [cytosol] + Carnitine [extracellular space] → H+ [cytosol] + Phosphate [cytosol] + ADP [cytosol] + Carnitine [cytosol]
   Genes: gp_WP_062421136_1

8. L-carnitine outward transport (H+ antiport)
   Carnitine [extracellular space] + H+ [extracellular space] ⇌ H+ [cytosol] + Carnitine [cytosol]
   Genes: gp_WP_062421136_1

9. transport of l-carnitine [extraorganism-cytosol](secondary symport)
   H+ [extracellular space] + Carnitine [periplasm] ⇌ H+ [cytosol] + Carnitine [cytosol]
   Genes: gp_WP_062421136_1

10. Crotono-betaine ABC transport
   H2O [cytosol] + ATP [cytosol] + crotonobetaine [extracellular space] → H+ [cytosol] + Phosphate [cytosol] + ADP [cytosol] + crotonobetaine [cytosol]
   Genes: gp_WP_062421136_1

11. cronobetaine outward transport (H+ antiport)
   crotonobetaine [extracellular space] + H+ [extracellular space] ⇌ H+ [cytosol] + crotonobetaine [cytosol]
   Genes: gp_WP_062421136_1

12. phosphate Na+ symporter
   Phosphate [extracellular space] + 2 Na+ [extracellular space] ⇌ Phosphate [cytosol] + 2 Na+ [cytosol]
   Genes: gp_WP_011278590_1

13. nonpolar-amino-acid-transporting ATPase, EC 3.6.3.22
   H2O [cytosol] + ATP [cytosol] + L-Methionine [extracellular space] → H+ [cytosol] + Phosphate [cytosol] + ADP [cytosol] + L-Methionine [cytosol]
   Genes: gp_PVU68104_1
   MetaNetX MNXR101489

14. Biotin ABC transporter
   H2O [cytosol] + ATP [cytosol] + BIOT [extracellular space] → H+ [cytosol] + Phosphate [cytosol] + ADP [cytosol] + BIOT [cytosol]
   Genes: gp_PVU67995_1

15. D-glucose transport via PEP:Pyr PTS
   Phosphoenolpyruvate [cytosol] + D-Glucose [extracellular space] → Pyruvate [cytosol] + D-glucose-6-phosphate [cytosol]
   Genes: gp_PVU67988_1

16. pyruvate reversible transport via proton symport
   H+ [extracellular space] + Pyruvate [extracellular space] ⇌ H+ [cytosol] + Pyruvate [cytosol]
   Genes: gp_WP_011277056_1 or gp_WP_062406547_1

17. L-lysine transport out via proton antiport reversible
   H+ [extracellular space] + L-Lysine [cytosol] → H+ [cytosol] + L-Lysine [extracellular space]
   Genes: gp_WP_015385572_1

18. Pantothenate reversible transport via proton symport
   H+ [extracellular space] + PAN [extracellular space] ⇌ H+ [cytosol] + PAN [cytosol]
   Genes: gp_WP_230949645_1

19. N-Acetyl-D-glucosamine transport via PEP:Pyr PTS
   Phosphoenolpyruvate [cytosol] + N-Acetyl-D-glucosamine [extracellular space] → Pyruvate [cytosol] + N-Acetyl-D-glucosamine 6-phosphate [cytosol]
   Genes: gp_PVU67988_1

20. cellobiose transport via PEP:Pyr PTS
   Phosphoenolpyruvate [cytosol] + CELB [extracellular space] → Pyruvate [cytosol] + cellobiose 6-phoshate [cytosol]
   Genes: gp_WP_230949645_1 or gp_WP_011277874_1 or gp_WP_011278812_1

21. iron (II) transport via ABC system
   H2O [cytosol] + ATP [cytosol] + Fe2+ [extracellular space] → H+ [cytosol] + Phosphate [cytosol] + ADP [cytosol] + Fe2+ [cytosol]
   Genes: gp_WP_062514633_1 or gp_WP_011279051_1

22. D-fructose transport via PEP:Pyr PTS
   Phosphoenolpyruvate [cytosol] + D-Fructose [extracellular space] → Pyruvate [cytosol] + D-fructose-1-phosphate [cytosol]
   Genes: gp_PVU67988_1 or gp_WP_011278049_1

23. D-glucosamine transport via PEP:Pyr PTS
   Phosphoenolpyruvate [cytosol] + GLUM [extracellular space] → Pyruvate [cytosol] + D-Glucosamine phosphate [cytosol]
   Genes: gp_WP_011278323_1

24. Myo-inositol transporter 1
   H+ [extracellular space] + L-Inositol [extracellular space] ⇌ H+ [cytosol] + L-Inositol [cytosol]
   Genes: gp_WP_011278590_1

25. Na+/myo-inositol symporter (periplasm)
   Na+ [extracellular space] + L-Inositol [extracellular space] ⇌ Na+ [cytosol] + L-Inositol [cytosol]
   Genes: gp_WP_011278590_1

26. D-mannose transport via PEP:Pyr PTS
   Phosphoenolpyruvate [cytosol] + D-Mannose [extracellular space] → Pyruvate [cytosol] + D-mannose-6-phosphate [cytosol]
   Genes: gp_WP_011278049_1

27. mannitol transport via PEP:Pyr PTS
   Phosphoenolpyruvate [cytosol] + D-Mannitol [extracellular space] → Pyruvate [cytosol] + D-mannitol-1-phosphate [cytosol]
   Genes: gp_WP_011278400_1

28. sulfate transport in via proton symport, EC 2.A.53.-.-
   2 H+ [extracellular space] + Sulfate [extracellular space] ⇌ 2 H+ [cytosol] + Sulfate [cytosol]
   Genes: gp_WP_015385572_1

29. sulfate transport via sodium symport
   2 Na+ [extracellular space] + Sulfate [extracellular space] ⇌ 2 Na+ [cytosol] + Sulfate [cytosol]
   Genes: gp_WP_015385572_1

30. D-xylose transport in via proton symport
   H+ [extracellular space] + Xylose [extracellular space] ⇌ H+ [cytosol] + Xylose [cytosol]
   Genes: gp_WP_011278590_1

31. L-alanine transport via ABC system (periplasm), EC 3.6.3.22
   H2O [cytosol] + ATP [cytosol] + L-Alanine [extracellular space] → H+ [cytosol] + L-Alanine [cytosol] + Phosphate [cytosol] + ADP [cytosol]
   Genes: gp_PVU68104_1

32. cobalt (Co+2) transport out via proton antiport (periplasm)
   2 H+ [extracellular space] + Co2+ [cytosol] ⇌ 2 H+ [cytosol] + Co2+ [extracellular space]
   Genes: gp_WP_011278826_1

33. Fructose transport via PEP:Pyr PTS (f6p generating) (periplasm)
   Phosphoenolpyruvate [cytosol] + D-Fructose [extracellular space] → Pyruvate [cytosol] + D-fructose-6-phosphate [cytosol]
   Genes: gp_PVU67988_1 or gp_WP_011278049_1

34. magnesium (Mg+2) transport in/out via proton antiport (periplasm)
   2 H+ [cytosol] + Mg [extracellular space] ⇌ 2 H+ [extracellular space] + Mg [cytosol]
   Genes: gp_PVU67995_1

35. Mg2+-importing ATPase, EC 3.6.3.2, 7.2.2.m
   H2O [cytosol] + ATP [cytosol] + Mg [extracellular space] → H+ [cytosol] + Phosphate [cytosol] + ADP [cytosol] + Mg [cytosol]
   Genes: gp_PVU67995_1
   MetaNetX MNXR101505

36. nickle (Ni+2) transport out via proton antiport (periplasm)
   2 H+ [extracellular space] + Ni2+ [cytosol] ⇌ 2 H+ [cytosol] + Ni2+ [extracellular space]
   Genes: gp_WP_011278826_1

37. D-fructose transport in via proton symport
   H+ [extracellular space] + D-Fructose [extracellular space] ⇌ H+ [cytosol] + D-Fructose [cytosol]
   Genes: gp_WP_011278590_1

38. Succinate transport via ABC system
   H2O [cytosol] + ATP [cytosol] + Succinate [extracellular space] → H+ [cytosol] + Phosphate [cytosol] + ADP [cytosol] + Succinate [cytosol]
   Genes: gp_WP_062514633_1 or gp_WP_011278826_1

39. potassium sodium antiporter
   Na+ [extracellular space] + K+ [cytosol] ⇌ Na+ [cytosol] + K+ [extracellular space]
   Genes: gp_WP_011277249_1
   MetaNetX MNXR101907

40. CoA transporter
   CoA [extracellular space] ⇌ CoA [cytosol]
   Genes: gp_WP_062421136_1

41. Lactose transport via PEP:Pyr PTS
   Phosphoenolpyruvate [cytosol] + LACT [extracellular space] → Pyruvate [cytosol] + Lactose-6-phosphate [cytosol]
   Genes: gp_WP_230949645_1

42. ATP phosphohydrolase (polar-amino-acid-importing), EC 3.6.3.21
   H2O [cytosol] + ATP [cytosol] + L-Serine [extracellular space] → H+ [cytosol] + Phosphate [cytosol] + ADP [cytosol] + L-Serine [cytosol]
   Genes: gp_PVU68104_1 or gp_WP_011278042_1

43. uridine transport in via sodium symport
   Uridine [extracellular space] + Na+ [extracellular space] ⇌ Uridine [cytosol] + Na+ [cytosol]
   Genes: gp_WP_015385572_1

44. transport of uridine [extraorganism-cytosol](secondary symport)
   H+ [extracellular space] + Uridine [periplasm] ⇌ H+ [cytosol] + Uridine [cytosol]
   Genes: gp_WP_015385572_1

45. transport of deoxyuridine [extraorganism-cytosol](secondary symport)
   H+ [extracellular space] + Deoxyuridine [periplasm] ⇌ H+ [cytosol] + Deoxyuridine [cytosol]
   Genes: gp_WP_015385572_1

46. transport of fumarate [extraorganism-cytosol](secondary symport)
   H+ [extracellular space] + Fumarate [periplasm] ⇌ H+ [cytosol] + Fumarate [cytosol]
   Genes: gp_WP_011278826_1

47. Transport of dicarboxylates, extracellular, EC 2.A.56.-.-
   2 H+ [extracellular space] + Fumarate [extracellular space] ⇌ 2 H+ [cytosol] + Fumarate [cytosol]
   Genes: gp_WP_011278826_1

48. FUMt3
   H+ [extracellular space] + Fumarate [cytosol] → H+ [cytosol] + Fumarate [extracellular space]
   Genes: gp_WP_011278826_1

49. transport of benzoate [periplasm-cytosol](secondary symport) irreversible
   H+ [extracellular space] + Benzoate [extracellular space] ⇌ H+ [cytosol] + Benzoate [cytosol]
   Genes: gp_PVU68104_1

50. Xylitol transport via proton symport
   H+ [extracellular space] + Xylitol [extracellular space] ⇌ H+ [cytosol] + Xylitol [cytosol]
   Genes: gp_PVU68230_1

51. D-Arabinose transport via proton symport
   H+ [extracellular space] + D-Arabinose [extracellular space] ⇌ H+ [cytosol] + D-Arabinose [cytosol]
   Genes: gp_WP_011278590_1 or gp_WP_015385572_1

52. L-Arabitol transport via proton symport
   H+ [extracellular space] + L-Lyxitol [extracellular space] ⇌ H+ [cytosol] + L-Lyxitol [cytosol]
   Genes: gp_WP_011277060_1

53. NADH-Ubiquinone Oxidoreductase (Na+ translocating)
   H+ [cytosol] + NADH [cytosol] + 2 Na+ [cytosol] + Ubiquinone-8 [cytosol] → NAD [cytosol] + 2 Na+ [extracellular space] + Ubiquinol-8 [cytosol]
   Genes: gp_WP_011277707_1 or gp_WP_015385572_1 or gp_WP_196490863_1 or gp_WP_011278893_1

54. TRANS-RXNAVI-26716.ce
   GTP [cytosol] + H+ [extracellular space] → H+ [cytosol] + GTP [extracellular space]
   Genes: gp_WP_011278042_1

55. Deoxycholate transporter
   H+ [cytosol] + Deoxycholate [cytosol] ⇌ H+ [extracellular space] + Deoxycholate [extracellular space]
   Genes: gp_WP_015385572_1

56. Cholate transporter
   H+ [cytosol] + Cholate [cytosol] ⇌ H+ [extracellular space] + Cholate [extracellular space]
   Genes: gp_WP_015385572_1

57. 5-Methylthio-D-ribose transport in/out via proton symport
   H+ [extracellular space] + 5-Methylthio-D-ribose [extracellular space] ⇌ H+ [cytosol] + 5-Methylthio-D-ribose [cytosol]

58. propionate transp or t in via proton symp or t, EC 2.A.20.-.-
   H+ [extracellular space] + Propionate [extracellular space] ⇌ H+ [cytosol] + Propionate [cytosol]

59. (S)-Propane-1,2-diol transport via diffusion (extracellular to periplasm)
   1,2-Propanediol [cytosol] ⇌ 1,2-Propanediol [extracellular space]

60. acetaldehyde transport via diffusion (extracellular to periplasm)
   Acetaldehyde [cytosol] ⇌ Acetaldehyde [extracellular space]

61. Cyanide transport via diffusion (extracellular to periplasm)
   HCN [cytosol] ⇌ HCN [extracellular space]

62. Dimethyl sulfide transport via diffusion (extracellular to periplasm)
   Methyl sulfide [cytosol] ⇌ Methyl sulfide [extracellular space]

63. formaldehyde transport via diffusion (extracellular to periplasm)
   Formaldehyde [cytosol] ⇌ Formaldehyde [extracellular space]

64. Glyceraldehyde transport via diffusion (extracellular to periplasm)
   D-Glyceraldehyde [cytosol] ⇌ D-Glyceraldehyde [extracellular space]

65. molybdate transport via diffusion (extracellular to periplasm)
   Molybdate [cytosol] ⇌ Molybdate [extracellular space]

66. nitrious oxide transport via diffusion (extracellular to periplasm)
   Nitrous oxide [cytosol] ⇌ Nitrous oxide [extracellular space]

67. nitric oxide transport via diffusion (extracellular to periplasm)
   NO [cytosol] ⇌ NO [extracellular space]

68. propanal transport via diffusion (extracellular to periplasm)
   Propanal [cytosol] ⇌ Propanal [extracellular space]

69. Trimethylamine N-oxide transport via diffusion (extracellular to periplasm)
   (CH3)3NO [cytosol] ⇌ (CH3)3NO [extracellular space]

70. Methanethiol Transport
   MTTL [extracellular space] ⇌ MTTL [cytosol]

71. Methane Transport
   Methane [extracellular space] ⇌ Methane [cytosol]
   MetaNetX MNXR96664

72. Nitrogen exchange, diffusion
   N2 [extracellular space] ⇌ N2 [cytosol]

73. Ex16
   hn [extracellular space] ⇌ hn [cytosol]

74. TrnRxn_cpd03662
   n-Butanol [cytosol] ⇌ n-Butanol [extracellular space]

75. Acetone diffusion
   Acetone [cytosol] ⇌ Acetone [extracellular space]

76. rxn90023_c0
   1,3-Propanediol [cytosol] ⇌ 1,3-Propanediol [extracellular space]

77. GLUt2
   H+ [extracellular space] + L-Glutamate [extracellular space] ⇌ H+ [cytosol] + L-Glutamate [cytosol]

78. ferredoxin hydrogenase (chemiosmosis), EC 1.12.7.2
   4 H+ [cytosol] + 2 Reducedferredoxin [cytosol] ⇌ 2 H+ [extracellular space] + H2 [cytosol] + 2 Oxidizedferredoxin [cytosol]

79. hydrogen transport via diffusion (extracellular to periplasm)
   H2 [cytosol] ⇌ H2 [extracellular space]

80. HISt2
   H+ [extracellular space] + L-Histidine [extracellular space] ⇌ H+ [cytosol] + L-Histidine [cytosol]
   Genes: gp_WP_015385572_1

81. L-histidine transport in via proton antiport (vacuolar)
   L-Histidine [cytosol] + H+ [extracellular space] → H+ [cytosol] + L-Histidine [extracellular space]
   Genes: gp_WP_015385572_1

82. Arginine symporter
   H+ [extracellular space] + L-Arginine [extracellular space] ⇌ H+ [cytosol] + L-Arginine [cytosol]
   Genes: gp_WP_015385572_1

83. L-arginine transport out via proton antiport (cytoplasm to periplasm)
   H+ [extracellular space] + L-Arginine [cytosol] → H+ [cytosol] + L-Arginine [extracellular space]
   Genes: gp_WP_015385572_1

84. L-arabinose transport via proton symport
   H+ [extracellular space] + L-Arabinose [extracellular space] ⇌ H+ [cytosol] + L-Arabinose [cytosol]
   Genes: gp_WP_011278590_1 or gp_WP_015385572_1

85. L-arabinose transport via proton antiport (periplasm)
   H+ [extracellular space] + L-Arabinose [cytosol] → H+ [cytosol] + L-Arabinose [extracellular space]
   Genes: gp_WP_011278590_1 or gp_WP_015385572_1

Genes: gp_PVU68104_1, gp_WP_011278042_1, gp_WP_062421136_1, gp_WP_011278590_1, gp_PVU67995_1, gp_PVU67988_1, gp_WP_015385572_1, gp_WP_230949645_1, gp_WP_011277056_1, gp_WP_062406547_1, gp_WP_011277874_1, gp_WP_011278812_1, gp_WP_062514633_1, gp_WP_011279051_1, gp_WP_011278049_1, gp_WP_011278826_1, gp_WP_011278323_1, gp_WP_011278400_1, gp_WP_011277249_1, gp_PVU68230_1, gp_WP_011277060_1, gp_WP_011277707_1, gp_WP_196490863_1, gp_WP_011278893_1

Subsystem: Transport